One subsystem of Path2Models BMID000000140255, a genome-scale metabolic model of Acinetobacter baumannii (strain ACICU): 13 reactions and 22 genes.
The model assigns no subsystems; reactions are grouped by the KEGG pathway of their KEGG reaction, so a group may be only a fragment of its pathway. Arrows are two-way because the pipeline did not curate directions.

1. R07765, EC 1.3.1.93
   H(+) + NADH(2-) + (2E)-Octadecenoyl-[acp] <=> Octadecanoyl-[acyl-carrier protein] + NAD(+)  (intracellular)
   Genes: ACICU_00543

2. Acyl-[acyl-carrier-protein],hydrogen-donor:oxygen oxidoreductase, EC 1.14.19.2
   Oleoyl-[acyl-carrier protein] + 2 H2O + an oxidized electron acceptor <=> Octadecanoyl-[acyl-carrier protein] + AH2 + dioxygen  (intracellular)
   Genes: ACICU_03128

3. steroyl-CoA,hydrogen-donor:oxygen oxidoreductase, EC 1.14.19.1
   2 H(+) + 2 ferrocytochrome b5 + stearoyl-CoA(4-) + dioxygen <=> 2 ferricytochrome b5 + 2 H2O + oleoyl-CoA(4-)  (intracellular)
   Genes: ACICU_03128 or MetaCyc_GI27_67_MONOMER or MetaCyc_GI27_2711_MONOMER or MetaCyc_GI27_3073_MONOMER or MetaCyc_GI27_3182_MONOMER

4. Oleoyl-CoA hydrolase, EC 3.1.2.-, 3.1.2.2, 3.1.2.20
   H2O + oleoyl-CoA(4-) <=> H(+) + CoA + oleate  (intracellular)
   Genes: ACICU_03290 or ACICU_00946

5. R07764, EC 4.2.1.134
   H2O + (2E)-Octadecenoyl-[acp] <=> 3-Hydroxyoctadecanoyl-[acp]  (intracellular)
   Genes: ACICU_02089

6. R07763, EC 1.1.1.100
   H(+) + 3-Oxostearoyl-[acp] + NADPH <=> 3-Hydroxyoctadecanoyl-[acp] + NADP(+)  (intracellular)
   Genes: ACICU_00533 or ACICU_00776 or ACICU_01449 or ACICU_01970 or ACICU_02253

7. R07759, EC 1.1.1.-, 1.1.1.211, 1.1.1.330
   H(+) + 3-oxooctadecanoyl-CoA(4-) + NADPH <=> 3-hydroxyoctadecanoyl-CoA(4-) + NADP(+)  (intracellular)
   Genes: ACICU_00533 or ACICU_00776 or ACICU_01449 or ACICU_01970 or ACICU_02253

8. R07760, EC 4.2.1.-, 4.2.1.134, 4.2.1.17, 4.2.1.74
   H2O + trans-2-octadecenoyl-CoA(4-) <=> 3-hydroxyoctadecanoyl-CoA(4-)  (intracellular)

9. R07762, EC 2.3.1.179, 2.3.1.199, 2.3.1.41
   CO(2) + 3-Oxostearoyl-[acp] + holo-[acyl-carrier protein] <=> carboxyacetyl-[acyl-carrier protein] + palmitoyl-[acyl-carrier protein]  (intracellular)
   Genes: ACICU_00534 or ACICU_00109 or ACICU_00531 or ACICU_00813

10. R07951, EC 4.2.1.-
   H2O + (2E,6Z,9Z,12Z,15Z,18Z)-Tetracosahexa-2,6,9,12,15,18-enoyl-CoA <=> (6Z,9Z,12Z,15Z,18Z)-3-Hydroxytetracosapenta-6,9,12,15,18-enoyl-CoA  (intracellular)
   Genes: ACICU_00322 or ACICU_03101

11. Palmitoyl-CoA hydrolase, EC 3.1.2.2, 3.1.2.22
   H2O + palmitoyl-CoA <=> H(+) + palmitate + CoA  (intracellular)
   Genes: ACICU_03180 or ACICU_03290 or ACICU_00946 or ACICU_00215

12. Stearoyl-CoA hydrolase, EC 3.1.2.2, 3.1.2.20
   H2O + stearoyl-CoA(4-) <=> H(+) + CoA + stearate  (intracellular)
   Genes: ACICU_03290 or ACICU_00946

13. R07935, EC 4.2.1.-, 4.2.1.74
   H2O + (2E,6Z,9Z,12Z,15Z,18Z,21Z)-Tetracosahepta-2,6,9,12,15,18,21-enoyl- CoA <=> (6Z,9Z,12Z,15Z,18Z,21Z)-3-Hydroxytetracosahexa-6,9,12,15,18,21- enoyl-CoA  (intracellular)
   Genes: ACICU_00322 or ACICU_03101

Genes: ACICU_00543, ACICU_02089, ACICU_00534, ACICU_00109, ACICU_00531, ACICU_00813, ACICU_00533, ACICU_00776, ACICU_01449, ACICU_01970, ACICU_02253, ACICU_00322, ACICU_03101, ACICU_03180, ACICU_03290, ACICU_00946, ACICU_00215, ACICU_03128, MetaCyc_GI27_67_MONOMER, MetaCyc_GI27_2711_MONOMER, MetaCyc_GI27_3073_MONOMER, MetaCyc_GI27_3182_MONOMER

Subsystem: Biosynthesis of unsaturated fatty acids